Path2Models BMID000000142837: Porphyrin and chlorophyll metabolism
Organism: Chlamydia trachomatis L2b/Ams4
13 reactions and 20 genes.
The model assigns no subsystems; reactions are grouped by the KEGG pathway of their KEGG reaction, so a group may be only a fragment of its pathway. Arrows are two-way because the pipeline did not curate directions.

1. protoheme ferro-lyase (protoporphyrin-forming), EC 4.99.1.1
   2 H(+) + heme b ⇌ Fe(2+) + Protoporphyrin  (intracellular)
   Genes: L2BAMS4_00510 or MetaCyc_GJU4_515_MONOMER

2. protoporphyrinogen-IX:oxygen oxidoreductase, EC 1.3.3.4
   3 hydrogen peroxide + Protoporphyrin ⇌ protoporphyrinogen(2-) + 3 dioxygen  (intracellular)
   Genes: L2BAMS4_00789 or MetaCyc_GJU4_790_MONOMER

3. Coproporphyrinogen:oxygen oxidoreductase(decarboxylating), EC 1.3.3.3
   2 H(+) + dioxygen + coproporphyrinogen III(4-) ⇌ 2 CO(2) + 2 H2O + protoporphyrinogen(2-)  (intracellular)
   Genes: L2BAMS4_00054 or L2BAMS4_00790 or MetaCyc_GJU4_791_MONOMER

4. coproporphyrinogen-III:S-adenosyl-L-methionine oxidoreductase(decarboxylating), EC 1.3.99.22
   2 CO(2) + 2 5'-deoxyadenosine + protoporphyrinogen(2-) + 2 L-methionine zwitterion ⇌ 2 S-adenosyl-L-methionine + coproporphyrinogen III(4-)  (intracellular)
   Genes: L2BAMS4_00054 or L2BAMS4_00790 or MetaCyc_GJU4_55_MONOMER

5. Uroporphyrinogen-III carboxy-lyase, EC 4.1.1.37
   4 H(+) + uroporphyrinogen III(8-) ⇌ 4 CO(2) + coproporphyrinogen III(4-)  (intracellular)
   Genes: L2BAMS4_00791 or MetaCyc_GJU4_792_MONOMER

6. Uroporphyrinogen I carboxy-lyase, EC 4.1.1.37
   4 H(+) + uroporphyrinogen I ⇌ 4 CO(2) + coproporphyrinogen I  (intracellular)
   Genes: L2BAMS4_00791 or MetaCyc_GJU4_792_MONOMER

7. protoporphyrinogen IX:menaquinone oxidoreductase, EC 1.3.5.3
   Protoporphyrin + 3 Menaquinol ⇌ protoporphyrinogen(2-) + 3 Menaquinone  (intracellular)
   Genes: L2BAMS4_00789

8. Hydroxymethylbilane hydro-lyase(cyclizing), EC 4.2.1.75
   H2O + uroporphyrinogen III(8-) ⇌ preuroporphyrinogen(8-)  (intracellular)
   Genes: L2BAMS4_00452

9. porphobilinogen:(4-[2-carboxyethyl]-3-[carboxymethyl]pyrrol-2-yl)methyltransferase (hydrolysing), EC 2.5.1.61, 4.2.1.24, 4.3.1.8
   H2O + 4 porphobilinogen(1-) ⇌ 4 NH4(+) + preuroporphyrinogen(8-)  (intracellular)
   Genes: L2BAMS4_00305

10. 5-aminolevulinate hydro-lyase (adding 5-aminolevulinate and cyclizing; porphobilinogen-forming), EC 4.2.1.24
   H(+) + 2 H2O + porphobilinogen(1-) ⇌ 2 5-aminolevulinate  (intracellular)
   Genes: L2BAMS4_00665 or MetaCyc_GJU4_667_MONOMER

11. (S)-4-Amino-5-oxopentanoate 4,5-aminomutase, EC 5.4.3.8
   5-aminolevulinate ⇌ (S)-4-amino-5-oxopentanoic acid zwitterion  (intracellular)
   Genes: L2BAMS4_00214 or MetaCyc_GJU4_221_MONOMER

12. L-glutamate-semialdehyde: NADP+ oxidoreductase(L-glutamyl-tRNA(Glu)-forming), EC 1.2.1.70
   H(+) + NADPH + L-glutamyl-tRNA(Glu) ⇌ (S)-4-amino-5-oxopentanoic acid zwitterion + NADP(+) + tRNA(Glu)  (intracellular)
   Genes: L2BAMS4_00697 or MetaCyc_GJU4_699_MONOMER

13. L-glutamate:tRNA(Glu) ligase (AMP-forming), EC 6.1.1.17, 6.1.1.24
   ATP + L-glutamate + tRNA(Glu) ⇌ diphosphate(3-) + AMP + L-glutamyl-tRNA(Glu)  (intracellular)
   Genes: L2BAMS4_00465 or MetaCyc_GJU4_472_MONOMER